GCA_009680455.1 (dienerlab/2026_strain_course): N10-formyl-tetrahydrofolate biosynthesis
Organism: an organism or community that the file does not name
12 reactions and 6 genes.

- Homocysteine + 5-Methyltetrahydrofolate -> L-Methionine + Tetrahydrofolate in the cytosol. 5-Methyltetrahydrofolate:L-homocysteine S-methyltransferase (EC 2.1.1.13), encoded by WKRD01000002_1_246. KEGG R00946; MetaNetX MNXR101481.
- NAD + Tetrahydrofolate <-> H+ + NADH + Dihydrofolate in the cytosol. 5,6,7,8-Tetrahydrofolate:NAD+ oxidoreductase (EC 1.5.1.3), encoded by WKRD01000004_1_236 or WKRD01000012_1_55. KEGG R00936; MetaNetX MNXR97402.
- NADP + Tetrahydrofolate <-> H+ + NADPH + Dihydrofolate in the cytosol. 5,6,7,8-Tetrahydrofolate:NADP+ oxidoreductase (EC 1.5.1.3), encoded by WKRD01000004_1_236 or WKRD01000012_1_55. KEGG R00939; MetaNetX MNXR97401.
- NAD + Dihydrofolate <-> H+ + NADH + Folate in the cytosol. Dihydrofolate:NAD+ oxidoreductase (EC 1.5.1.3), encoded by WKRD01000004_1_236 or WKRD01000012_1_55. KEGG R02235; MetaNetX MNXR97399.
- H+ + NADPH + Folate -> NADP + Dihydrofolate in the cytosol. Dihydrofolate:NADP+ oxidoreductase (EC 1.5.1.3), encoded by WKRD01000004_1_236 or WKRD01000012_1_55. KEGG R02236; MetaNetX MNXR97400.
- 2 H+ + 2 NADPH + Folate -> 2 NADP + Tetrahydrofolate in the cytosol. 5,6,7,8-tetrahydrofolate:NADP+ oxidoreductase (EC 1.5.1.3), encoded by WKRD01000004_1_236 or WKRD01000012_1_55. KEGG R00940; MetaNetX MNXR104810.
- H2O + Glycine + 5-10-Methylenetetrahydrofolate <-> L-Serine + Tetrahydrofolate in the cytosol. 5,10-Methylenetetrahydrofolate:glycine hydroxymethyltransferase (EC 2.1.2.1), encoded by WKRD01000009_1_99. KEGG R00945; MetaNetX MNXR100142.
- L-Serine + H4MPT -> H2O + Glycine + 5,10-Methylenetetrahydromethanopterin in the cytosol. 5,10-methylenetetrahydromethanopterin:glycine hydroxymethyltransferase (EC 2.1.2.1), encoded by WKRD01000009_1_99. Closed in the default model.
- 2 H+ + 2 NADH + Folate -> 2 NAD + Tetrahydrofolate in the cytosol. 5,6,7,8-Tetrahydrofolate:NAD+ oxidoreductase (EC 1.5.1.3), encoded by WKRD01000004_1_236 or WKRD01000012_1_55. KEGG R00937; MetaNetX MNXR104809.
- NADP + 5-10-Methylenetetrahydrofolate <-> NADPH + 5-10-Methenyltetrahydrofolate in the cytosol. 5,10-methylenetetrahydrofolate:NADP+ oxidoreductase (EC 1.5.1.5), encoded by WKRD01000014_1_10. KEGG R01220; MetaNetX MNXR101749.
- H2O + 5-10-Methenyltetrahydrofolate <-> H+ + 10-Formyltetrahydrofolate in the cytosol. 5,10-Methenyltetrahydrofolate 5-hydrolase(decyclizing) (EC 3.5.4.9), encoded by WKRD01000014_1_10. KEGG R01655; MetaNetX MNXR101748.
- 5-Methyltetrahydropteroyltri-L-glutamate + Selenohomocysteine <-> Tetrahydropteroyltri-L-glutamate + Selenomethionine in the cytosol. 5-methyltetrahydropteroyltri-L-glutamate:L-selenohomocysteine Se-methyltransferase (EC 2.1.1.14), encoded by WKRD01000002_1_246 or WKRD01000010_1_68.

Genes: WKRD01000004_1_236, WKRD01000012_1_55, WKRD01000009_1_99, WKRD01000002_1_246, WKRD01000014_1_10, WKRD01000010_1_68